KBase model GCF_000250635.1, a genome-scale metabolic model of Saprospira grandis str. Lewin: subsystems with one or two reactions
The model file names no subsystems; reactions are grouped by the subsystem or pathway that their identifiers have in BiGG, VMH, KEGG or MetaCyc, so a group may be only a fragment of its pathway.

Benzoate degradation
- NADP + (S)-3-Hydroxybutyryl-CoA <=> NADPH + H+ + Acetoacetyl-CoA in the cytosol. (S)-3-Hydroxybutanoyl-CoA:NADP+ oxidoreductase (EC 1.1.1.157), encoded by SGRA_RS13150 and SGRA_RS19435.
- 4-Carboxymuconolactone <=> H+ + 3-Carboxy-cis,cis-muconate in the cytosol. 2-Carboxy-2,5-dihydro-5-oxofuran-2-acetate lyase (decyclizing) (EC 5.5.1.2), encoded by SGRA_RS04730.

glycerol-3-phosphate to cytochrome bo oxidase electron transfer
- Glycerol-3-phosphate + Ubiquinone-8 => Glycerone-phosphate + Ubiquinol-8 in the cytosol. sn-glycerol 3-phosphate:ubiquinone-8 oxidoreductase (EC 1.1.5.3, 1.1.99.5), encoded by SGRA_RS18705.
- Glycerol-3-phosphate + 2-Demethylmenaquinone 8 => Glycerone-phosphate + 2-Demethylmenaquinol 8 in the cytosol. anaerobic glycerol-3-phosphate dehydrogenase (EC 1.1.5.3, 1.1.99.5), encoded by SGRA_RS18705.

superpathway of (Kdo)2-lipid A biosynthesis
- D-Arabinose5-phosphate <=> D-Ribulose5-phosphate in the cytosol. D-arabinose-5-phosphate aldose-ketose-isomerase (EC 5.3.1.13), encoded by SGRA_RS10295.

(aminomethyl)phosphonate degradation
- H2O + PPi => 2 Phosphate + H+ in the cytosol. diphosphate phosphohydrolase (EC 3.6.1.1), encoded by SGRA_RS10395.

Methionine Metabolism
- L-Serine + Homocysteine <=> H2O + Cystathionine in the cytosol. L-Serine hydro-lyase (adding homocysteine) (EC 4.2.1.22), encoded by SGRA_RS11600.

Cysteine Metabolism
- H2S2O3 + O-Acetyl-L-serine + trdrd => Acetate + H+ + Sulfite + L-Cysteine + trdox in the cytosol. O3-acetyl-L-serine:thiosulfate 2-amino-2-carboxyethyltransferase (reducing, L-cysteine-forming) (EC 2.5.1.47, 2.5.1.49), encoded by SGRA_RS09145.

Transport, Vacuolar
- H2O [cytosol] => H2O [extracellular space]. H2Ot5, no gene assigned.

Inositol phosphate metabolism
- H2O + Inositol 1-phosphate => Phosphate + L-Inositol in the cytosol. 1D-myo-Inositol 1-phosphate phosphohydrolase (EC 3.1.3.25), encoded by SGRA_RS07440.
- H2O + Inositol 4-phosphate => Phosphate + L-Inositol in the cytosol. 1D-myo-Inositol 4-phosphate phosphohydrolase (EC 3.1.3.25), encoded by SGRA_RS07440.

Purine and Pyrimidine Biosynthesis
- S-Dihydroorotate + Menaquinone 8 => Orotate + Menaquinol 8 in the cytosol. dihydroorotic acid (menaquinone-8) (EC 1.3.3.1), encoded by SGRA_RS19280.

Cyanoamino acid metabolism
- L-Glutamate + L-3-Cyanoalanine <=> H2O + gamma-Glutamyl-beta-cyanoalanine in the cytosol. (5-Glutamyl)-peptide:amino-acid 5-glutamyltransferase (EC 2.3.2.2), encoded by SGRA_RS06990 and SGRA_RS18465.

superpathway of phospholipid biosynthesis I (bacteria)
- Glycerol-3-phosphate + strcoa => CoA + 1-octadecanoyl-sn-glycerol 3-phosphate in the cytosol. acyl-CoA:sn-glycerol-3-phosphate 1-O-acyltransferase (EC 2.3.1.15), encoded by SGRA_RS01505.

Carbon fixation in photosynthetic organisms
- Sedoheptulose 1,7-bisphosphate <=> Glycerone-phosphate + D-Erythrose4-phosphate in the cytosol. Sedoheptulose 1,7-bisphosphate D-glyceraldehyde-3-phosphate-lyase (EC 4.1.2.-, 4.1.2.13), encoded by SGRA_RS00120.
- D-fructose-6-phosphate + Glyceraldehyde3-phosphate <=> D-Xylulose5-phosphate + D-Erythrose4-phosphate in the cytosol. D-Fructose 6-phosphate:D-glyceraldehyde-3-phosphate glycolaldehyde transferase (EC 2.2.1.1), encoded by SGRA_RS09215 or SGRA_RS09210.

Aminobenzoate degradation
- H2O + Benzamide => NH3 + Benzoate in the cytosol. Acylamide aminohydrolase (EC 3.5.1.4), encoded by SGRA_RS14390.

Transport, periplasmatic
- H+ [extracellular space] + Uridine [extracellular space] <=> H+ [cytosol] + Uridine [cytosol]. Uridine permease, encoded by SGRA_RS15825.

Galactose metabolism
- ATP + D-Tagatose 6-phosphate <=> ADP + H+ + D-Tagatose 1,6-biphosphate in the cytosol. ATP:D-tagatose-6-phosphate 1-phosphotransferase (EC 2.7.1.11, 2.7.1.144, 2.7.1.56), encoded by SGRA_RS08945.
- UDP-glucose <=> UDP-galactose in the cytosol. UDPglucose 4-epimerase (EC 5.1.3.2), encoded by SGRA_RS08605 and SGRA_RS09985.

superoxide radicals degradation
- 2 H+ + 2 O2- => O2 + H2O2 in the cytosol. Superoxide:superoxide oxidoreductase (EC 1.15.1.1), encoded by SGRA_RS01115 and SGRA_RS01610.

superpathway of chorismate metabolism
- H2O + GTP => Formate + H+ + 7,8-Dihydroneopterin 3'-triphosphate in the cytosol. GTP 7,8-8,9-dihydrolase (EC 3.5.4.16), encoded by SGRA_RS15270.
- 1-4-Dihydroxy-2-naphthoate + Farnesylfarnesylgeraniol => CO2 + PPi + 2-Demethylmenaquinol 8 in the cytosol. 1,4-dihydroxy-2-naphthoate octaprenyltransferase (EC 2.5.1.74), no gene assigned.

Citric Acid Cycle
- Fumarate + Menaquinol 8 <=> Succinate + Menaquinone 8 in the cytosol. fumarate reductase (EC 1.3.99.1), encoded by SGRA_RS10195 or (SGRA_RS10200 and SGRA_RS10195).
- Fumarate + 2-Demethylmenaquinol 8 <=> Succinate + 2-Demethylmenaquinone 8 in the cytosol. fumarate reductase (EC 1.3.99.1), encoded by SGRA_RS10195 or (SGRA_RS10200 and SGRA_RS10195).

rubber biosynthesis
- Isopentenyldiphosphate + Farnesyldiphosphate => PPi + H+ + trans,trans,cis-Geranylgeranyl diphosphate in the cytosol. Farnesyl diphosphate:Isopentenyl diphosphate farnesyl cistransferase (EC 2.5.1.-), encoded by SGRA_RS00865.

Lipid A-core biosynthesis (E. coli K-12)
- 3 H+ + kdo2-lipid a + ADP-L-glycero-D-manno-heptose => ADP + heptosyl-kdo2-lipidA in the cytosol. heptosyltransferase I (LPS core synthesis) (EC 2.4.-.-), no gene assigned.
- ADP-L-glycero-D-manno-heptose + heptosyl-kdo2-lipidA <=> ADP + heptosyl-heptosyl-kdo2-lipidA in the cytosol. heptosyltransferase II (LPS core synthesis) (EC 2.-.-.-), encoded by SGRA_RS09615.

Lipids
- NADH + H+ + (2E)-Hexadecenoyl-CoA => NAD + Palmitoyl-CoA in the cytosol. acyl-CoA dehydrogenase (hexadecanoyl-CoA), encoded by SGRA_RS13655 and SGRA_RS00085.

ATP biosynthesis
- ADP [cytosol] + Phosphate [cytosol] + 4 H+ [extracellular space] <=> H2O [cytosol] + ATP [cytosol] + 3 H+ [cytosol]. F(1)-ATPase (EC 3.6.3.14, 7.1.2.2), encoded by SGRA_RS10640 and SGRA_RS10635 and SGRA_RS10630 and SGRA_RS08990 and SGRA_RS08995.

D-Alanine metabolism
- L-Alanine <=> D-Alanine in the cytosol. alanine racemase (EC 5.1.1.1), encoded by SGRA_RS13365.
- ATP + 2 D-Alanine => ADP + Phosphate + H+ + Ala-Ala in the cytosol. D-AlanineD-Alanine ligase (ADP-forming) (EC 6.3.2.4), no gene assigned.

Butanoate metabolism
- ATP + CoA + Acetoacetate => PPi + AMP + H+ + Acetoacetyl-CoA in the cytosol. Acetoacetate:CoA ligase (AMP-forming) (EC 6.2.1.16), encoded by SGRA_RS07680 and SGRA_RS13460 and SGRA_RS12840.

Tyrosine metabolism
- H+ + L-Tyrosine => CO2 + Tyramine in the cytosol. L-tyrosine carboxy-lyase (tyramine-forming) (EC 4.1.1.25, 4.1.1.28), encoded by SGRA_RS10795.

Synthesis and degradation of ketone bodies
- HMG-CoA <=> Acetyl-CoA + Acetoacetate in the cytosol. (S)-3-hydroxy-3-methylglutaryl-CoA acetoacetate-lyase (acetyl-CoA-forming) (EC 4.1.3.4), encoded by SGRA_RS13360.
- Succinyl-CoA + Acetoacetate <=> Succinate + Acetoacetyl-CoA in the cytosol. succinyl-CoA:acetoacetate CoA-transferase (EC 2.8.3.5), encoded by SGRA_RS00365 or SGRA_RS00360.

enterobacterial common antigen biosynthesis
- UDP-N-acetylglucosamine + Undecaprenylphosphate <=> UMP + Undecaprenyl diphospho N-acetyl-glucosamine in the cytosol. UDP-N-acetyl-D-glucosamine:undecaprenyl-phosphate N-acetyl-D-glucosamine phosphotransferase (EC 2.7.8.33), encoded by SGRA_RS11080.

aerobic respiration I (cytochrome c)
- Succinate + Ubiquinone-8 <=> Fumarate + Ubiquinol-8 in the cytosol. fumarate reductase complex (i.e. FRD, involved in anaerobic respiration, repressed in aerobic respiration) (EC 1.3.5.1, 1.3.99.1), encoded by SGRA_RS10195 or (SGRA_RS10200 and SGRA_RS10195).

pyruvate fermentation to hexanol (engineered)
- NADH + H+ + (2E)-Hexenoyl-CoA => NAD + Hexanoyl-CoA in the cytosol. trans-2-hexenoyl-CoA  reductase (NAD+) (EC 1.3.1.44), encoded by SGRA_RS13655 and SGRA_RS00085.

long-chain fatty acid activation
- ATP + CoA + ocdca => PPi + AMP + H+ + strcoa in the cytosol. acyl-coenzyme A ligase (EC 6.2.1.3), encoded by SGRA_RS07680 and SGRA_RS13460 and SGRA_RS12840.
- ATP + CoA + Myristic acid => PPi + AMP + H+ + Myristoyl-CoA in the cytosol. acyl-coenzyme A ligase (EC 6.2.1.3), encoded by SGRA_RS07680 and SGRA_RS13460 and SGRA_RS12840.

Valine, leucine, and isoleucine metabolism
- NAD + 3-Hydroxyisobutyrate <=> NADH + H+ + 3-Oxo-2-methylpropanoate in the cytosol. 3-Hydroxy-2-methylpropanoate:NAD+ oxidoreductase (EC 1.1.1.31), encoded by SGRA_RS19435 and SGRA_RS11290 and SGRA_RS11450.

Carbon fixation pathways in prokaryotes
- Fumarate + FADH2 => FAD + Succinate + H+ in the cytosol. Succinate:(acceptor) oxidoreductase (EC 1.3.99.1), encoded by SGRA_RS10200 and SGRA_RS10195.

superpathway of cytosolic glycolysis (plants), pyruvate dehydrogenase and TCA cycle
- NAD + CoA + 2-Oxoglutarate <=> NADH + CO2 + Succinyl-CoA in the cytosol. 2-Oxoglutarate dehydrogenase complex (EC 1.2.1.M9, 1.2.4.2, 1.8.1.4), encoded by SGRA_RS08430 or SGRA_RS18670 or SGRA_RS12140.

Channel-type facilitator
- H+ [extracellular space] + K+ [cytosol] <=> H+ [cytosol] + K+ [extracellular space]. potassium transport out via proton antiport (EC 2.A.37.-.-), encoded by SGRA_RS00130 or SGRA_RS00125.

Styrene degradation
- H2O + Acrylamide => NH3 + Acrylate in the cytosol. AMID5 (EC 3.5.1.4), encoded by SGRA_RS14390.

Nucleotide Metabolism
- AMP + Triphosphate <=> ADP + PPi in the cytosol. adenylate kinase (Inorganic triphosphate), encoded by SGRA_RS02735.

superpathway of histidine, purine, and pyrimidine biosynthesis
- S-Dihydroorotate + Ubiquinone-8 => Orotate + Ubiquinol-8 in the cytosol. (S)-dihydroorotate:quinone oxidoreductase (EC 1.3.3.1, 1.3.5.2), encoded by SGRA_RS19280.

Transport, Outer Membrane Porin
- K+ [extracellular space] <=> K+ [cytosol]. Potassium uptake (EC 1.A.1.-.-), encoded by SGRA_RS13720 and SGRA_RS16045.

Sulfur metabolism
- 3 H2O + 3 NADP + H2S <=> 3 NADPH + 3 H+ + Sulfite in the cytosol. hydrogen-sulfide:NADP+ oxidoreductase (EC 1.8.1.2, 1.8.2.2), encoded by SGRA_RS04385.

sedoheptulose bisphosphate bypass
- ATP + Sedoheptulose7-phosphate <=> ADP + H+ + Sedoheptulose 1,7-bisphosphate in the cytosol. ATP:Sedoheptulose 7-phosphate 1-phosphotransferase (EC 2.7.1.11), encoded by SGRA_RS08945.

Fatty acid activation
- ATP + CoA + octadecenoate => PPi + AMP + Octadecenoyl-CoA in the cytosol. fatty-acid--CoA ligase (octadecenoate), encoded by SGRA_RS07680 and SGRA_RS13460 and SGRA_RS12840.

Teichoic acid biosynthesis
- Isopentenyldiphosphate + all-trans-Hexaprenyl diphosphate => PPi + H+ + all-trans-Heptaprenyl diphosphate in the cytosol. trans-hexaprenyltranstransferase (EC 2.5.1.-, 2.5.1.30), no gene assigned.

Transport, extracellular
- Ca2+ [extracellular space] + H+ [cytosol] => Ca2+ [cytosol] + H+ [extracellular space]. calcium transport in/out via proton antiporter (EC 2.A.19.-.-), no gene assigned.

L-proline biosynthesis II (from arginine)
- CO2 + NH3 + Ornithine => H2O + 2 H+ + Citrulline in the cytosol. L-Citrulline N5-carbamoyldihydrolase (EC 3.5.1.20), no gene assigned.

Threonine and Lysine Metabolism
- NADPH + NH3 + 2 H+ + tetrahydrodipicolinate => NADP + meso-2,6-Diaminopimelate in the cytosol. diaminopimelate dehydrogenase, no gene assigned.

Alternate Carbon Metabolism
- 2 H+ + UMP + N-Acetyl-D-glucosamine1-phosphate => H2O + UDP-N-acetylglucosamine in the cytosol. UDP-N-acetyl-D-glucosamine pyrophosphohydrolase (periplasm) (EC 3.6.1.45), no gene assigned.

L-lysine biosynthesis I
- Pyruvate + L-Aspartate4-semialdehyde => 2 H2O + H+ + Dihydrodipicolinate in the cytosol. L-Aspartate-4-semialdehyde hydro-lyase (adding pyruvate and cyclizing) (EC 4.2.1.52), no gene assigned.

Toluene degradation
- H2O + NADP + p-Hydroxybenzaldehyde => NADPH + 2 H+ + 4-Hydroxybenzoate in the cytosol. 4-Hydroxybenzaldehyde:NADP+ oxidoreductase (EC 1.2.1.7), no gene assigned.

Fatty acid synthesis
- 15 NADPH + Acetyl-CoA + 22 H+ + 8 Malonyl-CoA => 7 H2O + 15 NADP + 9 CoA + 8 CO2 + octadecenoate in the cytosol. b-ketoacyl synthetase (n-C18:1), no gene assigned.

Pentose and glucuronate interconversions
- UTP + Glucose-1-phosphate => PPi + UDP-glucose in the cytosol. UTP:alpha-D-glucose-1-phosphate uridylyltransferase (EC 2.7.7.9), no gene assigned.